One subsystem of AAA028N15 (celawson87/reverseEcology), a genome-scale metabolic model of an organism or community that the file does not name: 17 reactions and 4 genes.
The model file names no subsystems; reactions are grouped by the subsystem or pathway that their identifiers have in BiGG, VMH, KEGG or MetaCyc, so a group may be only a fragment of its pathway.

- NADP + (R)-3-Hydroxyoctanoyl-[acyl-carrier protein] ⇌ NADPH + H+ + 3-oxooctanoyl-acp in the cytosol. (3R)-3-Hydroxyoctanoyl-[acyl-carrier-protein]:NADP+ oxidoreductase (EC 1.1.1.100, 2.3.1.85, 2.3.1.86), encoded by AAA028N15_CDS_613.
- NADP + HMA ⇌ NADPH + H+ + 3-oxotetradecanoyl-acp in the cytosol. (3R)-3-Hydroxytetradecanoyl-[acyl-carrier-protein]:NADP+ (EC 1.1.1.100, 2.3.1.85, 2.3.1.86), encoded by AAA028N15_CDS_613.
- CoA + hexadecanoyl-acp ⇌ Palmitoyl-CoA + ACP in the cytosol. hexadecanoyl-ACP:[acyl-carrier-protein] transferase, encoded by AAA028N15_CDS_176.
- Malonyl-CoA + ACP ⇌ CoA + Malonyl-acyl-carrierprotein- in the cytosol. malonyl-ACP:[acyl-carrier-protein] transferase (EC 2.3.1.39, 2.3.1.85, 2.3.1.86), encoded by AAA028N15_CDS_176.
- H+ + Butyryl-ACP + Malonyl-acyl-carrierprotein- → CO2 + 3-Oxohexanoyl-[acp] + ACP in the cytosol. butyryl-[acyl-carrier protein]:malonyl-[acyl-carrier-protein] (EC 2.3.1.179, 2.3.1.180, 2.3.1.41), encoded by AAA028N15_CDS_177 and AAA028N15_CDS_179.
- NADP + D-3-Hydroxyhexanoyl-[acp] ⇌ NADPH + H+ + 3-Oxohexanoyl-[acp] in the cytosol. (3R)-3-Hydroxyhexanoyl-[acyl-carrier-protein]:NADP+ oxidoreductase (EC 1.1.1.100, 2.3.1.85, 2.3.1.86), encoded by AAA028N15_CDS_613.
- Acetyl-CoA + ACP ⇌ CoA + Acetyl-ACP in the cytosol. acetyl-CoA:[acyl-carrier-protein] S-acetyltransferase (EC 2.3.1.179, 2.3.1.180, 2.3.1.38), encoded by AAA028N15_CDS_177 and AAA028N15_CDS_179.
- H+ + Malonyl-acyl-carrierprotein- + Acetyl-ACP → CO2 + Acetoacetyl-ACP + ACP in the cytosol. Acyl-[acyl-carrier-protein]:malonyl-[acyl-carrier-protein] (EC 2.3.1.179, 2.3.1.180, 2.3.1.41), encoded by AAA028N15_CDS_177 and AAA028N15_CDS_179.
- NADP + (R)-3-Hydroxybutanoyl-[acyl-carrier protein] ⇌ NADPH + H+ + Acetoacetyl-ACP in the cytosol. (3R)-3-Hydroxybutanoyl-[acyl-carrier protein]:NADP+ oxidoreductase (EC 1.1.1.100, 2.3.1.85, 2.3.1.86), encoded by AAA028N15_CDS_613.
- H+ + Hexanoyl-ACP + Malonyl-acyl-carrierprotein- → CO2 + 3-oxooctanoyl-acp + ACP in the cytosol. hexanoyl-[acyl-carrier protein]:malonyl-[acyl-carrier-protein] (EC 2.3.1.179, 2.3.1.180, 2.3.1.41), encoded by AAA028N15_CDS_177 and AAA028N15_CDS_179.
- H+ + Dodecanoyl-ACP + Malonyl-acyl-carrierprotein- → CO2 + 3-oxotetradecanoyl-acp + ACP in the cytosol. dodecanoyl-[acyl-carrier-protein]:malonyl-[acyl-carrier-protein] (EC 2.3.1.179, 2.3.1.180, 2.3.1.41), encoded by AAA028N15_CDS_177 and AAA028N15_CDS_179.
- H+ + Decanoyl-ACP + Malonyl-acyl-carrierprotein- → CO2 + 3-oxododecanoyl-acp + ACP in the cytosol. Decanoyl-[acyl-carrier protein]:malonyl-[acyl-carrier-protein] (EC 2.3.1.179, 2.3.1.180, 2.3.1.41), encoded by AAA028N15_CDS_177 and AAA028N15_CDS_179.
- NADP + D-3-Hydroxydodecanoyl-[acp] ⇌ NADPH + H+ + 3-oxododecanoyl-acp in the cytosol. (3R)-3-Hydroxydodecanoyl-[acyl-carrier-protein]:NADP+ oxidoreductase (EC 1.1.1.100, 2.3.1.85, 2.3.1.86), encoded by AAA028N15_CDS_613.
- H+ + Myristoyl-ACP + Malonyl-acyl-carrierprotein- → CO2 + 3-oxohexadecanoyl-acp + ACP in the cytosol. Tetradecanoyl-[acyl-carrier protein]:malonyl-[acyl-carrier-protein] (EC 2.3.1.179, 2.3.1.180, 2.3.1.41), encoded by AAA028N15_CDS_177 and AAA028N15_CDS_179.
- NADP + R-3-hydroxypalmitoyl-acyl-carrierprotein- ⇌ NADPH + H+ + 3-oxohexadecanoyl-acp in the cytosol. (3R)-3-Hydroxypalmitoyl-[acyl-carrier-protein]:NADP+ oxidoreductase (EC 1.1.1.100, 2.3.1.85, 2.3.1.86), encoded by AAA028N15_CDS_613.
- H+ + Octanoyl-ACP + Malonyl-acyl-carrierprotein- → CO2 + 3-oxodecanoyl-acp + ACP in the cytosol. Octanoyl-[acyl-carrier protein]:malonyl-[acyl-carrier-protein] (EC 2.3.1.179, 2.3.1.180, 2.3.1.41), encoded by AAA028N15_CDS_177 and AAA028N15_CDS_179.
- NADP + (R)-3-Hydroxydecanoyl-[acyl-carrier protein] ⇌ NADPH + H+ + 3-oxodecanoyl-acp in the cytosol. (3R)-3-Hydroxydecanoyl-[acyl-carrier-protein]:NADP+ oxidoreductase (EC 1.1.1.100, 2.3.1.85, 2.3.1.86), encoded by AAA028N15_CDS_613.

Genes: AAA028N15_CDS_613, AAA028N15_CDS_177, AAA028N15_CDS_179, AAA028N15_CDS_176

Subsystem: Fatty acid biosynthesis